One subsystem of filtered-Reactions.tbl (DriesClose/Validation-PaRMMoSaHN), a genome-scale metabolic model of an organism or community that the file does not name: 11 reactions and 2 genes.

reaction | equation | compartment | EC | gene rule | PMID
D-Ribulose-5-phosphate 3-epimerase | D-Ribulose5-phosphate <=> D-Xylulose5-phosphate | cytosol | 5.1.3.1 | EABAIN_10800 | -
D-Fructose 6-phosphate:D-glyceraldehyde-3-phosphate glycolaldehyde transferase | D-fructose-6-phosphate + Glyceraldehyde3-phosphate <=> D-Xylulose5-phosphate + D-Erythrose4-phosphate | cytosol | 2.2.1.1 | EABAIN_08755 | -
Sedoheptulose-7-phosphate:D-glyceraldehyde-3-phosphate glycolaldehyde transferase | Glyceraldehyde3-phosphate + Sedoheptulose7-phosphate <=> ribose-5-phosphate + D-Xylulose5-phosphate | cytosol | 2.2.1.1 | EABAIN_08755 | -
sedoheptulose-7-phosphate:D-glyceraldehyde-3-phosphate glycolaldehydetransferase | ribose-5-phosphate + Aminofructose 6-phosphate <=> Sedoheptulose7-phosphate + Iminoerythrose 4-phosphate | cytosol | 2.2.1.1 | EABAIN_08755 | -
D-Sedoheptulose-7-phosphate:thiamin diphosphate glycolaldehydetransferase | TPP + Sedoheptulose7-phosphate <=> ribose-5-phosphate + 2-(1,2-Dihydroxyethyl)-TPP | cytosol | 2.2.1.1 | EABAIN_08755 | -
D-xylulose-5-phosphate:thiamin diphosphate glycolaldehydetransferase | TPP + D-Xylulose5-phosphate <=> Glyceraldehyde3-phosphate + 2-(1,2-Dihydroxyethyl)-TPP | cytosol | 2.2.1.1 | EABAIN_08755 | -
Sedoheptulose-7-phosphate:D-glyceraldehyde-3-phosphate glycolaldehyde transferase | Glyceraldehyde3-phosphate + Sedoheptulose7-phosphate <=> D-Xylulose5-phosphate + alpha-D-Ribose 5-phosphate | cytosol | 2.2.1.1 | EABAIN_08755 | -
beta-D-Fructose 6-phosphate:D-glyceraldehyde-3-phosphate glycolaldehyde transferase | Glyceraldehyde3-phosphate + 6-O-phosphonato-beta-D-fructofuranose <=> D-Xylulose5-phosphate + D-Erythrose4-phosphate | cytosol | 2.2.1.1 | EABAIN_08755 | -
sedoheptulose-7-phosphate:D-glyceraldehyde-3-phosphate glycolaldehydetransferase | Aminofructose 6-phosphate + alpha-D-Ribose 5-phosphate <=> Sedoheptulose7-phosphate + Iminoerythrose 4-phosphate | cytosol | 2.2.1.1 | EABAIN_08755 | -
D-Sedoheptulose-7-phosphate:thiamin diphosphate glycolaldehydetransferase | TPP + Sedoheptulose7-phosphate <=> 2-(1,2-Dihydroxyethyl)-TPP + alpha-D-Ribose 5-phosphate | cytosol | 2.2.1.1 | EABAIN_08755 | -
Ribulose Phosphate 3 Epimerase | L-ribulose-5-phosphate <=> L-Xylulose 5-phosphate | cytosol | 5.1.3.1 | EABAIN_10800 | -

Genes: EABAIN_08755, EABAIN_10800

Subsystem: pentose phosphate pathway (partial)